One subsystem of Klebsiella_oxytoca_Metacyc (JunGeng/Microbiota-D3), a genome-scale metabolic model of Klebsiella oxytoca: 5 reactions and 5 genes.

1. CDP reductase, EC 1.17.4.1
   CDP + Red-Thioredoxin => dCDP + Ox-Thioredoxin + H2O  (system)
   Genes: WP_004852757.1

2. dCDP kinase, EC 2.7.4.6
   ATP + dCDP => ADP + dCTP  (system)
   Genes: ndk or WP_004848363.1

3. dTMP synthase;thymidylate synthase;5,10-methylenetetrahydrofolate:dUMP C-methyltransferase, EC 2.1.1.45
   dUMP + (-)CH2H4folate => DIHYDROFOLATE-GLU-N + dTMP  (system)
   Genes: WP_004124584.1

4. thymidylate kinase;dTMP kinase, EC 2.7.4.12, 2.7.4.13, 2.7.4.9
   ATP + dTMP => ADP + dTDP  (system)
   Genes: WP_025106911.1

5. dTDP kinase, EC 2.7.4.6
   ATP + dTDP => ADP + dTTP  (system)
   Genes: ndk or WP_004848363.1

Genes: WP_025106911.1, ndk, WP_004848363.1, WP_004852757.1, WP_004124584.1

Subsystem: pyrimidine deoxyribonucleotides biosynthesis from CTP